Cardiolipin Biosynthesis CL(18:1(9Z)/22:6(4Z,7Z,10Z,13Z,16Z,19Z)/14:0/18:2(9Z,12Z)) (SMP0293740, PW299367)

Organism: Mus musculus
Category: Metabolite Pathway / Metabolic
Propagated by homology from PW217936

Reactions among these elements
1. Dihydroxyacetone phosphate + NADH => Glycerol 3-phosphate + NAD; catalysed by Glycerol-3-phosphate dehydrogenase [NAD(+)], cytoplasmic (Gpd1)
2. Oleoyl-CoA + Glycerol 3-phosphate => Coenzyme A + LysoPA(18:1(9Z)/0:0); catalysed by Glycerol-3-phosphate acyltransferase (Gpam), glycerol-3-phosphate acyltransferase
3. LysoPA(18:1(9Z)/0:0) + Docosahexaenoyl-CoA => PA(18:1(9Z)/22:6(4Z,7Z,10Z,13Z,16Z,19Z)) + Coenzyme A; catalysed by 1-Acyl-sn-glycerol-3-phosphate acyltransferase epsilon (Agpat5)
4. Cytidine triphosphate + PA(18:1(9Z)/22:6(4Z,7Z,10Z,13Z,16Z,19Z)) => Pyrophosphate + CDP-DG(18:1(9Z)/22:6(4Z,7Z,10Z,13Z,16Z,19Z)); catalysed by Phosphatidate cytidylyltransferase 2 (Cds2)
5. CDP-DG(18:1(9Z)/22:6(4Z,7Z,10Z,13Z,16Z,19Z)) + Glycerol 3-phosphate => PGP(18:1(9Z)/22:6(4Z,7Z,10Z,13Z,16Z,19Z)) + Cytidine monophosphate; catalysed by CDP-diacylglycerol--glycerol-3-phosphate 3-phosphatidyltransferase, mitochondrial (Pgs1)

Proteins
Glycerol-3-phosphate dehydrogenase [NAD(+)], cytoplasmic (Gpd1, P13707); Glycerol-3-phosphate dehydrogenase [NAD(+)], cytoplasmic (Gpd1, Q5DTS5); 1-Acyl-sn-glycerol-3-phosphate acyltransferase epsilon (Agpat5, Q9D1E8); 1-acyl-sn-glycerol-3-phosphate acyltransferase epsilon (Agpat5, Q8CGN6); Phosphatidate cytidylyltransferase 2 (Cds2, Q99L43); Phosphatidate cytidylyltransferase 2 (Cds2, Q6NSU1); CDP-diacylglycerol--glycerol-3-phosphate 3-phosphatidyltransferase, mitochondrial (Pgs1, Q8BHF7); CDP-diacylglycerol--glycerol-3-phosphate 3-phosphatidyltransferase, mitochondrial (Pgs1, Q8R4R7); Phosphatidylglycerophosphatase and protein-tyrosine phosphatase 1 (Ptpmt1, Q66GT5); Phosphatidylglycerophosphatase and protein-tyrosine phosphatase 1 (Ptpmt1, Q9D622); Glycerol-3-phosphate acyltransferase; Cardiolipin synthase

Genes in the diagram
Gpam, Crls1

Metabolites
CDP-DG(14:0/18:2(9Z,12Z)); CDP-DG(18:1(9Z)/22:6(4Z,7Z,10Z,13Z,16Z,19Z)); Coenzyme A; Cytidine monophosphate; Cytidine triphosphate; Dihydroxyacetone phosphate; Docosahexaenoyl-CoA; Glycerol 3-phosphate; Hydrogen Ion; LysoPA(18:1(9Z)/0:0); NAD; NADH; Oleoyl-CoA; PA(18:1(9Z)/22:6(4Z,7Z,10Z,13Z,16Z,19Z)); PG(16:0/16:0); PGP(18:1(9Z)/22:6(4Z,7Z,10Z,13Z,16Z,19Z)); Phosphate; Pyrophosphate; Water

Summary
Cardiolipin (CL) is an important component of the inner mitochondrial membrane where it constitutes about 20% of the total lipid composition. It is essential for the optimal function of numerous enzymes that are involved in mitochondrial energy metabolism (Wikipedia). Cardiolipin biosynthesis occurs mainly in the mitochondria, but there also exists an alternative synthesis route for CDP-diacylglycerol that takes place in the endoplasmic reticulum. This second route may supplement this pathway. All membrane-localized enzymes are coloured dark green in the image. First, dihydroxyacetone phosphate (or glycerone phosphate) from glycolysis is used by the cytosolic enzyme glycerol-3-phosphate dehydrogenase [NAD(+)] to synthesize sn-glycerol 3-phosphate. Second, the mitochondrial outer membrane enzyme glycerol-3-phosphate acyltransferase esterifies an acyl-group to the sn-1 position of sn-glycerol 3-phosphate to form 1-acyl-sn-glycerol 3-phosphate (lysophosphatidic acid or LPA). Third, the enzyme 1-acyl-sn-glycerol-3-phosphate acyltransferase converts LPA into phosphatidic acid (PA or 1,2-diacyl-sn-glycerol 3-phosphate) by esterifying an acyl-group to the sn-2 position of the glycerol backbone. PA is then transferred to the inner mitochondrial membrane to continue cardiolipin synthesis. Fourth, magnesium-dependent phosphatidate cytidylyltransferase catalyzes the conversion of PA into CDP-diacylglycerol. Fifth, CDP-diacylglycerol--glycerol-3-phosphate 3-phosphatidyltransferase synthesizes phosphatidylglycerophosphate (PGP). Sixth, phosphatidylglycerophosphatase and protein-tyrosine phosphatase dephosphorylates PGP to form phosphatidylglycerol (PG). Last, cardiolipin synthase catalyzes the synthesis of cardiolipin by transferring a phosphatidyl group from a second CDP-diacylglycerol to PG. It requires a divalent metal cation cofactor.

References
PMID 3027100, PMID 3755721, PMID 3015943, PMID 1721057, PMID 16682971, PMID 16141072